Vitamin B12 and protoheme metabolism in an organism or community that the file does not name
Subsystem of SRR9221926.asm1 (Gibbons-Lab/2021_microbiome_course_data), a genome-scale metabolic model of an organism or community that the file does not name. It holds 3 reactions and 2 genes.
The model file names no subsystems; reactions are grouped by the subsystem or pathway that their identifiers have in BiGG, VMH, KEGG or MetaCyc, so a group may be only a fragment of its pathway.

1. GDOCBIK
   Adenosyl cobinamide + GTP <=> Adenosyl cobinamide phosphate + GDP + H+  (cytosol)
   Genes: k141_623_294

2. SAMU3
   S-Adenosyl-L-methionine + 7 H+ + Uroporphyrinogen III => S-Adenosyl-L-homocysteine + Precorrin-1  (cytosol)
   Genes: k141_707_49

3. ALMPC
   S-Adenosyl-L-methionine + Precorrin-1 => S-Adenosyl-L-homocysteine + Dihydrosirohydrochlorin + 8 H+  (cytosol)
   Genes: k141_707_49

Genes: k141_707_49, k141_623_294